One subsystem of target_model_Cluster19_t1pks (kaist-sbml/gem), a genome-scale metabolic model of an organism or community that the file does not name: 3 reactions and 4 genes.

1. R07807_c
   H2O + (Gal)3(GlcNAc)2(S)2 <-> (Gal)2(GlcNAc)2(S)2 + D-Galactose  (cytoplasm)
   Genes: SAP1_RS05390

2. R07816_c
   H2O + (GlcA)2(GlcNAc)2(S)2 <-> N-Acetyl-D-glucosamine + (GlcA)2(GlcNAc)1(S)2  (cytoplasm)
   Genes: SAP1_RS30930 or SAP1_RS10635

3. acetyl-CoA:heparan-alpha-D-glucosaminide N-acetyltransferase
   CoA + (GlcA)2(GlcNAc)2(S)2 <-> Acetyl-CoA + (GlcA)2(GlcN)1(GlcNAc)1(S)2  (cytoplasm)
   Genes: SAP1_RS06915

Genes: SAP1_RS05390, SAP1_RS30930, SAP1_RS10635, SAP1_RS06915

Subsystem: Glycosaminoglycan degradation